Cofactor and Prosthetic Group Biosynthesis, Porphyrin and Chlorophyll Metabolism in an organism or community that the file does not name
Subsystem of 17485 (SBRG/Pseudomonas_putida_GEMs), a genome-scale metabolic model of an organism or community that the file does not name. It holds 3 reactions and 3 genes.
The model file names no subsystems; reactions are grouped by the subsystem or pathway that their identifiers have in BiGG, VMH, KEGG or MetaCyc, so a group may be only a fragment of its pathway.

- Reduced FMN + H2O + O2 => 5,6-Dimethylbenzimidazole + 1,2-Dioxopropanoic acid + D-Erythrose 4-phosphate + Urea in the cytosol. cobalamin biosynthesis, encoded by PP_1674.
- 2 ATP + 2 L-Glutamine + H2O + Hydrogenobyrinate => 2 ADP + 2 L-Glutamate + 2 H+ + Hydrogenobyrinate a,c diamide + Diphosphate in the cytosol. hydrogenobyrinic acid a c diamide synthase glutamine hydrolysing, encoded by PP_1673.
- ATP + Co2+ + H2O + Hydrogenobyrinate a,c diamide => ADP + Cob(II)yrinate a,c diamide + 2 H+ + Phosphate in the cytosol. cobaltochelatase (EC 6.6.1.2), encoded by PP_3507.